Pinene, camphor and geraniol degradation - Lysinibacillus sp. SGAir0095
KEGG pathway lyg00907
Organism: Lysinibacillus sp. SGAir0095 (Prokaryotes > Bacteria > Bacilli > Lysinibacillus)
Projected from a reference pathway through KEGG orthologs, so not all of it need apply to this organism.
Class: Metabolism > Metabolism of terpenoids and polyketides

## Reactions
3-Hydroxy-3-(4-methylpent-3-en-1-yl)glutaryl-CoA => 7-Methyl-3-oxo-6-octenoyl-CoA. 3-Hydroxy-3-(4-methylpent-3-en-1-yl)glutaryl-CoA <=> 7-Methyl-3-oxo-6-octenoyl-CoA + Acetate (R08090, EC 4.1.3.4). Catalysed by hydroxymethylglutaryl-CoA lyase: C1N55_16365.
7-Methyl-3-oxo-6-octenoyl-CoA => 5-Methylhex-4-enoyl-CoA. 7-Methyl-3-oxo-6-octenoyl-CoA + CoA <=> 5-Methylhex-4-enoyl-CoA + Acetyl-CoA (R08091, EC 2.3.1.16). Catalysed by acetyl-CoA acyltransferase: C1N55_15205, C1N55_11310.
5-Methyl-3-oxo-4-hexenoyl-CoA => 3-Methylcrotonyl-CoA. 5-Methyl-3-oxo-4-hexenoyl-CoA + CoA <=> 3-Methylcrotonyl-CoA + Acetyl-CoA (R08095, EC 2.3.1.16). Catalysed by acetyl-CoA acyltransferase: C1N55_15205, C1N55_11310.
